Cofactor and Prosthetic Group Metabolism in an organism or community that the file does not name
Subsystem of A_ory_gurobi (Anna-cell/mimeco), a genome-scale metabolic model of an organism or community that the file does not name. It holds 4 reactions and 4 genes.
The model file names no subsystems; reactions are grouped by the subsystem or pathway that their identifiers have in BiGG, VMH, KEGG or MetaCyc, so a group may be only a fragment of its pathway.

reaction | equation | compartment | EC | gene rule | PMID
GTP cyclohydrolase II | GTP + 3 H2O → 2 5 Diamino 6 hydroxy 4 5 phosphoribosylamino pyrimidine + Formate + 2 H+ + Diphosphate | cytosol | - | - | -
Hydroxyethylthiazole kinase | 4-Methyl-5-(2-hydroxyethyl)-thiazole + ATP → 4-Methyl-5-(2-phosphoethyl)-thiazole + ADP + H+ | cytosol | - | - | -
Hydrogen peroxide reductase (thioredoxin) | Hydrogen peroxide + Reduced thioredoxin → 2 H2O + Oxidized thioredoxin | cytosol | 1.11.1.15, 1.11.1.16 | WP_063353355.1 or WP_089178320.1 or WP_089178832.1 or WP_089179803.1 or (WP_063353355.1 and WP_089179803.1) or (WP_089178832.1 and WP_089179803.1) | -
Thiamine diphosphokinase | ATP + Thiamin → AMP + Thiamine diphosphate + H+ | cytosol | - | - | -

Genes: WP_063353355.1, WP_089178320.1, WP_089178832.1, WP_089179803.1